Path2Models BMID000000141010: Fructose and mannose metabolism
Organism: Chlamydophila pneumoniae J138
7 reactions and 10 genes.
The model assigns no subsystems; reactions are grouped by the KEGG pathway of their KEGG reaction, so a group may be only a fragment of its pathway. Arrows are two-way because the pipeline did not curate directions.

1. D-fructose-1,6-bisphosphate D-glyceraldehyde-3-phosphate-lyase (glycerone-phosphate-forming), EC 4.1.2.13
   D-fructofuranose 1,6-bisphosphate(4-) ⇌ D-glyceraldehyde 3-phosphate + glycerone phosphate  (intracellular)
   Genes: CPj0281 or MetaCyc_GH8N_292_MONOMER
   KEGG R01068, R01070

2. D-glyceraldehyde-3-phosphate aldose-ketose-isomerase, EC 5.3.1.1
   glycerone phosphate ⇌ D-glyceraldehyde 3-phosphate  (intracellular)
   Genes: CPj1063 or MetaCyc_GH8N_1098_MONOMER
   KEGG R01015

3. D-Fructose 1-phosphate D-glyceraldehyde-3-phosphate-lyase, EC 4.1.2.13
   D-glyceraldehyde + glycerone phosphate ⇌ D-fructofuranose 1-phosphate(2-)  (intracellular)
   Genes: CPj0281 or MetaCyc_GH8N_292_MONOMER
   KEGG R02568

4. ATP:D-fructose-6-phosphate 1-phosphotransferase, EC 2.7.1.11
   H(+) + D-fructofuranose 1,6-bisphosphate(4-) + ADP ⇌ ATP + beta-D-fructofuranose 6-phosphate(2-)  (intracellular)
   Genes: CPj0208
   KEGG R00756, R04779

5. diphosphate:D-fructose-6-phosphate 1-phosphotransferase, EC 2.7.1.90
   H(+) + D-fructofuranose 1,6-bisphosphate(4-) + phosphate ⇌ diphosphate(3-) + beta-D-fructofuranose 6-phosphate(2-)  (intracellular)
   Genes: CPj0160 or CPj0208 or MetaCyc_GH8N_165_MONOMER or MetaCyc_GH8N_213_MONOMER
   KEGG R00764, R02073

6. D-Fructose-1,6-bisphosphate 1-phosphohydrolase, EC 3.1.3.11
   H2O + D-fructofuranose 1,6-bisphosphate(4-) ⇌ beta-D-fructofuranose 6-phosphate(2-) + phosphate  (intracellular)
   Genes: CPj0208
   KEGG R00762, R04780

7. D-mannose 6-phosphate 1,6-phosphomutase, EC 5.4.2.8
   alpha-D-mannose 1-phosphate(2-) ⇌ D-mannopyranose 6-phosphate(2-)  (intracellular)
   Genes: CPj0056 or MetaCyc_GH8N_57_MONOMER
   KEGG R01818

Genes: CPj0281, MetaCyc_GH8N_292_MONOMER, CPj1063, MetaCyc_GH8N_1098_MONOMER, CPj0208, CPj0056, MetaCyc_GH8N_57_MONOMER, CPj0160, MetaCyc_GH8N_165_MONOMER, MetaCyc_GH8N_213_MONOMER